Transport, periplasmatic in Escherichia coli DEC11E (part 3 of 5)
Subsystem of AGORA2 Escherichia coli DEC11E, a genome-scale metabolic model of Escherichia coli DEC11E, version 2.01. It holds 1145 reactions.

451. Glucuronate transport in via proton symport Dihydroxyvoriconazole Glucuronide, periplasmatic
   Dihydroxyvoriconazole Glucuronide [periplasm] + proton [periplasm] → Dihydroxyvoriconazole Glucuronide [cytosol] + proton [cytosol]

452. beta-glucuronidase reaction product export Dihydroxyvoriconazole, periplasmatic
   Dihydroxyvoriconazole [cytosol] → Dihydroxyvoriconazole [periplasm]

453. Dihydroxyvoriconazole diffusion extracellular to periplasm
   Dihydroxyvoriconazole [extracellular space] ⇌ Dihydroxyvoriconazole [periplasm]

454. 2-deoxy-D-ribose diffusion extracellular to periplasm
   2-deoxy-D-ribose [extracellular space] ⇌ 2-deoxy-D-ribose [periplasm]

455. Deoxyribose transport via ABC system, periplasmatic
   ATP [cytosol] + 2-deoxy-D-ribose [periplasm] + Water [cytosol] → ADP [cytosol] + 2-deoxy-D-ribose [cytosol] + proton [cytosol] + hydrogenphosphate [cytosol]

456. Deoxyuridine diffusion extracellular to periplasm
   Deoxyuridine [extracellular space] ⇌ Deoxyuridine [periplasm]

457. deoxyuridine transport in via proton symport, periplasmatic
   Deoxyuridine [periplasm] + proton [periplasm] → Deoxyuridine [cytosol] + proton [cytosol]

458. Dextrorphan O-Glucuronide diffusion extracellular to periplasm
   Dextrorphan O-Glucuronide [extracellular space] ⇌ Dextrorphan O-Glucuronide [periplasm]

459. Glucuronate transport in via proton symport Dextrorphan O-Glucuronide, periplasmatic
   Dextrorphan O-Glucuronide [periplasm] + proton [periplasm] → Dextrorphan O-Glucuronide [cytosol] + proton [cytosol]

460. beta-glucuronidase reaction product export Dextrorphan, periplasmatic
   Dextrorphan [cytosol] → Dextrorphan [periplasm]

461. Dextrorphan diffusion extracellular to periplasm
   Dextrorphan [extracellular space] ⇌ Dextrorphan [periplasm]

462. Efavirenz Glucuronide diffusion extracellular to periplasm
   Efavirenz Glucuronide [extracellular space] ⇌ Efavirenz Glucuronide [periplasm]

463. Glucuronate transport in via proton symport Efavirenz Glucuronide, periplasmatic
   Efavirenz Glucuronide [periplasm] + proton [periplasm] → Efavirenz Glucuronide [cytosol] + proton [cytosol]

464. beta-glucuronidase reaction product export Efavirenz, periplasmatic
   Efavirenz [cytosol] → Efavirenz [periplasm]

465. Efavirenz diffusion extracellular to periplasm
   Efavirenz [extracellular space] ⇌ Efavirenz [periplasm]

466. Eltrombopag Glucuronide (M2) diffusion extracellular to periplasm
   Eltrombopag Glucuronide (M2) [extracellular space] ⇌ Eltrombopag Glucuronide (M2) [periplasm]

467. Glucuronate transport in via proton symport Eltrombopag Glucuronide (M2), periplasmatic
   Eltrombopag Glucuronide (M2) [periplasm] + proton [periplasm] → Eltrombopag Glucuronide (M2) [cytosol] + proton [cytosol]

468. Eltrombopag M3 (Glucuronide Conjugate) diffusion extracellular to periplasm
   Eltrombopag M3 (Glucuronide Conjugate) [extracellular space] ⇌ Eltrombopag M3 (Glucuronide Conjugate) [periplasm]

469. Glucuronate transport in via proton symport Eltrombopag M3 (Glucuronide Conjugate), periplasmatic
   Eltrombopag M3 (Glucuronide Conjugate) [periplasm] + proton [periplasm] → Eltrombopag M3 (Glucuronide Conjugate) [cytosol] + proton [cytosol]

470. Eltrombopag M4 (Glucuronide Conjugate) diffusion extracellular to periplasm
   Eltrombopag M4 (Glucuronide Conjugate) [extracellular space] ⇌ Eltrombopag M4 (Glucuronide Conjugate) [periplasm]

471. Glucuronate transport in via proton symport Eltrombopag M4 (Glucuronide Conjugate), periplasmatic
   Eltrombopag M4 (Glucuronide Conjugate) [periplasm] + proton [periplasm] → Eltrombopag M4 (Glucuronide Conjugate) [cytosol] + proton [cytosol]

472. beta-glucuronidase reaction product export Eltrombopag, periplasmatic
   Eltrombopag [cytosol] → Eltrombopag [periplasm]

473. Eltrombopag diffusion extracellular to periplasm
   Eltrombopag [extracellular space] ⇌ Eltrombopag [periplasm]

474. 17beta-estradiol 3-glucosiduronic acid diffusion extracellular to periplasm
   17beta-estradiol 3-glucosiduronic acid [extracellular space] ⇌ 17beta-estradiol 3-glucosiduronic acid [periplasm]

475. Glucuronate transport in via proton symport estradiol-17-glucuronide, periplasmatic
   17beta-estradiol 3-glucosiduronic acid [periplasm] + proton [periplasm] → 17beta-estradiol 3-glucosiduronic acid [cytosol] + proton [cytosol]

476. beta-glucuronidase reaction product export estradiol, periplasmatic
   Estradiol c [cytosol] → Estradiol c [periplasm]

477. estradiol diffusion extracellular to periplasm
   Estradiol c [extracellular space] ⇌ Estradiol c [periplasm]

478. 16-Glucuronide-estriol diffusion extracellular to periplasm
   16-Glucuronide-estriol [extracellular space] ⇌ 16-Glucuronide-estriol [periplasm]

479. Glucuronate transport in via proton symport estriol-16-glucuronide, periplasmatic
   16-Glucuronide-estriol [periplasm] + proton [periplasm] → 16-Glucuronide-estriol [cytosol] + proton [cytosol]

480. beta-glucuronidase reaction product export estriol, periplasmatic
   Estriol c [cytosol] → Estriol c [periplasm]

481. estriol diffusion extracellular to periplasm
   Estriol c [extracellular space] ⇌ Estriol c [periplasm]

482. estrone 3-glucosiduronic acid diffusion extracellular to periplasm
   estrone 3-glucosiduronic acid [extracellular space] ⇌ estrone 3-glucosiduronic acid [periplasm]

483. Glucuronate transport in via proton symport Estrone-3-glucuronide, periplasmatic
   estrone 3-glucosiduronic acid [periplasm] + proton [periplasm] → estrone 3-glucosiduronic acid [cytosol] + proton [cytosol]

484. estrone diffusion extracellular to periplasm
   Estrone cytosol [extracellular space] ⇌ Estrone cytosol [periplasm]

485. beta-glucuronidase reaction product export estrone, periplasmatic
   Estrone cytosol [cytosol] → Estrone cytosol [periplasm]

486. etha[c] diffusion extracellular to periplasm
   Ethanolamine [extracellular space] ⇌ Ethanolamine [periplasm]

487. Ethanolamine transport in via proton symport, periplasmatic
   Ethanolamine [periplasm] + proton [periplasm] → Ethanolamine [cytosol] + proton [cytosol]

488. ethanesulfonate diffusion extracellular to periplasm
   ethanesulfonate [extracellular space] ⇌ ethanesulfonate [periplasm]

489. ethanesulfonate transport via ABC system, periplasmatic
   ATP [cytosol] + ethanesulfonate [periplasm] + Water [cytosol] → ADP [cytosol] + ethanesulfonate [cytosol] + proton [cytosol] + hydrogenphosphate [cytosol]

490. ethanol diffusion extracellular to periplasm
   Ethanol [extracellular space] ⇌ Ethanol [periplasm]

491. ethanol reversible transport via proton symport, periplasmatic
   Ethanol [periplasm] + proton [periplasm] ⇌ Ethanol [cytosol] + proton [cytosol]

492. Ezetimibe Glucuronide diffusion extracellular to periplasm
   Ezetimibe Glucuronide [extracellular space] ⇌ Ezetimibe Glucuronide [periplasm]

493. Glucuronate transport in via proton symport Ezetimibe Glucuronide, periplasmatic
   Ezetimibe Glucuronide [periplasm] + proton [periplasm] → Ezetimibe Glucuronide [cytosol] + proton [cytosol]

494. beta-glucuronidase reaction product export Ezetimibe, periplasmatic
   Ezetimibe [cytosol] → Ezetimibe [periplasm]

495. Ezetimibe diffusion extracellular to periplasm
   Ezetimibe [extracellular space] ⇌ Ezetimibe [periplasm]

496. formaldehyde diffusion extracellular to periplasm
   formaldehyde [extracellular space] ⇌ formaldehyde [periplasm]

497. Free Diffusion, periplasmatic
   formaldehyde [periplasm] ⇌ formaldehyde [cytosol]

498. 5-Fluorocytosine diffusion extracellular to periplasm
   5-Fluorocytosine [extracellular space] ⇌ 5-Fluorocytosine [periplasm]

499. 5-fluorocytosine transport via Faciliated Diffusion, periplasmatic
   5-Fluorocytosine [periplasm] ⇌ 5-Fluorocytosine [cytosol]

500. Fe2+ diffusion extracellular to periplasm
   Fe2+ [extracellular space] ⇌ Fe2+ [periplasm]

501. iron (II) transport via ABC system, periplasmatic
   ATP [cytosol] + Fe2+ [periplasm] + Water [cytosol] → ADP [cytosol] + Fe2+ [cytosol] + proton [cytosol] + hydrogenphosphate [cytosol]

502. Fe3+ diffusion extracellular to periplasm
   Fe3+ [extracellular space] ⇌ Fe3+ [periplasm]

503. iron (III) transport via ABC system, periplasmatic, EC 3.6.3.30
   ATP [cytosol] + Fe3+ [periplasm] + Water [cytosol] → ADP [cytosol] + Fe3+ [cytosol] + proton [cytosol] + hydrogenphosphate [cytosol]

504. iron III transport, periplasmatic
   Fe3+ [periplasm] → Fe3+ [cytosol]

505. Ferrichrome diffusion extracellular to periplasm
   Ferrichrome [extracellular space] ⇌ Ferrichrome [periplasm]

506. Ferrichrome transport via ABC module, periplasmatic, EC 3.6.3.34
   ATP [cytosol] + Ferrichrome [periplasm] + Water [cytosol] → ADP [cytosol] + Ferrichrome [cytosol] + proton [cytosol] + hydrogenphosphate [cytosol]

507. Folate secretion, periplasmatic
   Folate [cytosol] → Folate [periplasm]

508. Folate diffusion extracellular to periplasm
   Folate [extracellular space] ⇌ Folate [periplasm]

509. Formate diffusion extracellular to periplasm
   Formate [extracellular space] ⇌ Formate [periplasm]

510. formate transport in via proton symport, periplasmatic
   Formate [periplasm] + proton [periplasm] ⇌ Formate [cytosol] + proton [cytosol]

511. D-Fructuronate diffusion extracellular to periplasm
   D-Fructuronate [extracellular space] ⇌ D-Fructuronate [periplasm]

512. D-fructuronate transport via proton symport, reversible, periplasmatic
   D-Fructuronate [periplasm] + proton [periplasm] ⇌ D-Fructuronate [cytosol] + proton [cytosol]

513. D-Fructose diffusion extracellular to periplasm
   D-Fructose [extracellular space] ⇌ D-Fructose [periplasm]

514. D-fructose transport via PEP:Pyr PTS, periplasmatic
   D-Fructose [periplasm] + Phosphoenolpyruvate [cytosol] → D-Fructose 1-phosphate [cytosol] + Pyruvate [cytosol]

515. L-Fucose 1-phosphate diffusion extracellular to periplasm
   L-Fucose 1-phosphate [extracellular space] ⇌ L-Fucose 1-phosphate [periplasm]

516. Fucose 1-phosphate transport via phosphate antiport, periplasmatic
   L-Fucose 1-phosphate [periplasm] + 2 hydrogenphosphate [cytosol] ⇌ L-Fucose 1-phosphate [cytosol] + 2 hydrogenphosphate [periplasm]

517. Fumarate diffusion extracellular to periplasm
   Fumarate [extracellular space] ⇌ Fumarate [periplasm]

518. Fumarate transport via proton symport (2 H), periplasmatic
   Fumarate [periplasm] + 2 proton [periplasm] → Fumarate [cytosol] + 2 proton [cytosol]

519. Fumarate transport via diffusion, periplasmatic
   Fumarate [cytosol] ⇌ Fumarate [periplasm]

520. fumarate irreversible transport via symport, periplasmatic
   Fumarate [periplasm] + proton [periplasm] → Fumarate [cytosol] + proton [cytosol]

521. fluvstatin-glucuronide diffusion extracellular to periplasm
   fluvstatin-glucuronide [extracellular space] ⇌ fluvstatin-glucuronide [periplasm]

522. Glucuronate transport in via proton symport fluvstatin-glucuronide, periplasmatic
   fluvstatin-glucuronide [periplasm] + proton [periplasm] → fluvstatin-glucuronide [cytosol] + proton [cytosol]

523. des-isopropyl-dihydro-fluvastatin-tetranor-glucuronide diffusion extracellular to periplasm
   des-isopropyl-dihydro-fluvastatin-tetranor-glucuronide [extracellular space] ⇌ des-isopropyl-dihydro-fluvastatin-tetranor-glucuronide [periplasm]

524. Glucuronate transport in via proton symport des-isopropyl-dihydro-fluvastatin-tetranor-glucuronide, periplasmatic
   des-isopropyl-dihydro-fluvastatin-tetranor-glucuronide [periplasm] + proton [periplasm] → des-isopropyl-dihydro-fluvastatin-tetranor-glucuronide [cytosol] + proton [cytosol]

525. beta-glucuronidase reaction product export des-isopropyl-dihydro-fluvastatin-tetranor, periplasmatic
   des-isopropyl-dihydro-fluvastatin-tetranor [cytosol] → des-isopropyl-dihydro-fluvastatin-tetranor [periplasm]

526. des-isopropyl-dihydro-fluvastatin-tetranor diffusion extracellular to periplasm
   des-isopropyl-dihydro-fluvastatin-tetranor [extracellular space] ⇌ des-isopropyl-dihydro-fluvastatin-tetranor [periplasm]

527. beta-glucuronidase reaction product export fluvastatin, periplasmatic
   fluvastatin [cytosol] → fluvastatin [periplasm]

528. fluvastatin diffusion extracellular to periplasm
   fluvastatin [extracellular space] ⇌ fluvastatin [periplasm]

529. D-Glucose 6-phosphate diffusion extracellular to periplasm
   D-Glucose 6-phosphate [extracellular space] ⇌ D-Glucose 6-phosphate [periplasm]

530. Glucose-6-phosphate transport via phosphate antiport, periplasmatic
   D-Glucose 6-phosphate [periplasm] + 2 hydrogenphosphate [cytosol] → D-Glucose 6-phosphate [cytosol] + 2 hydrogenphosphate [periplasm]

531. D-Galactonate diffusion extracellular to periplasm
   D-Galactonate [extracellular space] ⇌ D-Galactonate [periplasm]

532. D-galactonate transport via proton symport, reversible, periplasmatic
   D-Galactonate [periplasm] + proton [periplasm] ⇌ D-Galactonate [cytosol] + proton [cytosol]

533. D-Galactarate diffusion extracellular to periplasm
   D-Galactarate [extracellular space] ⇌ D-Galactarate [periplasm]

534. galactarate transport in via proton symport, periplasmatic
   D-Galactarate [periplasm] + proton [periplasm] ⇌ D-Galactarate [cytosol] + proton [cytosol]

535. galactitol diffusion extracellular to periplasm
   galactitol [extracellular space] ⇌ galactitol [periplasm]

536. Galactitol transport via PEP:Pyr PTS, periplasmatic
   galactitol [periplasm] + Phosphoenolpyruvate [cytosol] → Galactitol 1-phosphate [cytosol] + Pyruvate [cytosol]

537. D-Galactose diffusion extracellular to periplasm
   D-Galactose [extracellular space] ⇌ D-Galactose [periplasm]

538. D-galactose transport via ABC system, periplasmatic, EC 3.6.3.17
   ATP [cytosol] + D-Galactose [periplasm] + Water [cytosol] → ADP [cytosol] + D-Galactose [cytosol] + proton [cytosol] + hydrogenphosphate [cytosol]

539. Galactose Transport (Uniport), periplasmatic
   D-Galactose [periplasm] ⇌ D-Galactose [cytosol]

540. D-Galactose Transport via Proton Symport, periplasmatic
   D-Galactose [periplasm] + 2 proton [periplasm] → D-Galactose [cytosol] + 2 proton [cytosol]

541. D-Glucosamine diffusion extracellular to periplasm
   D-Glucosamine [extracellular space] ⇌ D-Glucosamine [periplasm]

542. D-glucosamine transport via PEP:Pyr PTS, periplasmatic
   D-Glucosamine [periplasm] + Phosphoenolpyruvate [cytosol] → D-Glucosamine 6-phosphate [cytosol] + Pyruvate [cytosol]

543. gamma-butyrobetaine transport, periplasmatic
   gamma-butyrobetaine [cytosol] → gamma-butyrobetaine [periplasm]

544. Glycocholate diffusion extracellular to periplasm
   glycocholate [extracellular space] ⇌ glycocholate [periplasm]

545. glucuronide-conjugate of 3-methoxy-acetaminophen diffusion extracellular to periplasm
   glucuronide-conjugate of 3-methoxy-acetaminophen [extracellular space] ⇌ glucuronide-conjugate of 3-methoxy-acetaminophen [periplasm]

546. Glucuronate transport in via proton symport glucuronide-conjugate of 3-methoxy-acetaminophen, periplasmatic
   glucuronide-conjugate of 3-methoxy-acetaminophen [periplasm] + proton [periplasm] → glucuronide-conjugate of 3-methoxy-acetaminophen [cytosol] + proton [cytosol]

547. D-gluconate diffusion extracellular to periplasm
   D-gluconate [extracellular space] ⇌ D-gluconate [periplasm]

548. D-gluconate transport via proton symport, reversible, periplasmatic
   D-gluconate [periplasm] + proton [periplasm] ⇌ D-gluconate [cytosol] + proton [cytosol]

549. D-glucarate(2-) diffusion extracellular to periplasm
   D-glucarate(2-) [extracellular space] ⇌ D-glucarate(2-) [periplasm]

550. glucarate transport in via proton symport, periplasmatic
   D-glucarate(2-) [periplasm] + proton [periplasm] ⇌ D-glucarate(2-) [cytosol] + proton [cytosol]

551. D-glucuronate diffusion extracellular to periplasm
   D-glucuronate [extracellular space] ⇌ D-glucuronate [periplasm]

552. glucuronate transport in via proton symport, periplasmatic
   D-glucuronate [periplasm] + proton [periplasm] ⇌ D-glucuronate [cytosol] + proton [cytosol]

553. D-glucose diffusion extracellular to periplasm
   D-glucose [extracellular space] ⇌ D-glucose [periplasm]

554. D-glucose transport via ABC system, periplasmatic, EC 3.6.3.17
   ATP [cytosol] + D-glucose [periplasm] + Water [cytosol] → ADP [cytosol] + D-glucose [cytosol] + proton [cytosol] + hydrogenphosphate [cytosol]

555. D-glucose transport via PEP:Pyr PTS, periplasmatic
   D-glucose [periplasm] + Phosphoenolpyruvate [cytosol] → D-Glucose 6-phosphate [cytosol] + Pyruvate [cytosol]

556. L-glutamine diffusion extracellular to periplasm
   L-glutamine [extracellular space] ⇌ L-glutamine [periplasm]

557. L-glutamine transport via ABC system, periplasmatic, EC 3.6.3.21
   ATP [cytosol] + L-glutamine [periplasm] + Water [cytosol] → ADP [cytosol] + L-glutamine [cytosol] + proton [cytosol] + hydrogenphosphate [cytosol]

558. L-glutamine reversible transport via proton symport, periplasmatic
   L-glutamine [periplasm] + proton [periplasm] ⇌ L-glutamine [cytosol] + proton [cytosol]

559. Galantamine Glucuronide diffusion extracellular to periplasm
   Galantamine Glucuronide [extracellular space] ⇌ Galantamine Glucuronide [periplasm]

560. Glucuronate transport in via proton symport Galantamine Glucuronide, periplasmatic
   Galantamine Glucuronide [periplasm] + proton [periplasm] → Galantamine Glucuronide [cytosol] + proton [cytosol]

561. beta-glucuronidase reaction product export Galantamine, periplasmatic
   Galantamine [cytosol] → Galantamine [periplasm]

562. Galantamine diffusion extracellular to periplasm
   Galantamine [extracellular space] ⇌ Galantamine [periplasm]

563. L-glutamate diffusion extracellular to periplasm
   L-glutamate [extracellular space] ⇌ L-glutamate [periplasm]

564. L-glutamate transport via ABC system, periplasmatic, EC 3.6.3.21
   ATP [cytosol] + L-glutamate [periplasm] + Water [cytosol] → ADP [cytosol] + L-glutamate [cytosol] + proton [cytosol] + hydrogenphosphate [cytosol]

565. L-glutamate transport in via proton symport, periplasmatic
   L-glutamate [periplasm] + proton [periplasm] → L-glutamate [cytosol] + proton [cytosol]

566. Major Facilitator (Mfs) Tcdb:2.A.18.6.3, periplasmatic
   L-glutamate [periplasm] + Sodium [periplasm] → L-glutamate [cytosol] + Sodium [cytosol]

567. Glycyl-L-asparagine diffusion extracellular to periplasm
   Glycyl-L-asparagine [extracellular space] ⇌ Glycyl-L-asparagine [periplasm]

568. Glycyl-L-asparagine transport via ABC system, periplasmatic
   ATP [cytosol] + Glycyl-L-asparagine [periplasm] + Water [cytosol] → ADP [cytosol] + Glycyl-L-asparagine [cytosol] + proton [cytosol] + hydrogenphosphate [cytosol]

569. Glycyl-L-aspartate diffusion extracellular to periplasm
   Glycyl-L-aspartate [extracellular space] ⇌ Glycyl-L-aspartate [periplasm]

570. Glycyl-L-aspartate transport via ABC system, periplasmatic
   ATP [cytosol] + Glycyl-L-aspartate [periplasm] + Water [cytosol] → ADP [cytosol] + Glycyl-L-aspartate [cytosol] + proton [cytosol] + hydrogenphosphate [cytosol]

571. glycine betaine diffusion extracellular to periplasm
   glycine betaine [extracellular space] ⇌ glycine betaine [periplasm]

572. Glycine betaine transport via ABC system, periplasmatic
   ATP [cytosol] + glycine betaine [periplasm] + Water [cytosol] → ADP [cytosol] + glycine betaine [cytosol] + proton [cytosol] + hydrogenphosphate [cytosol]

573. Glycine betaine transport via proton symport, reversible, periplasmatic
   glycine betaine [periplasm] + proton [periplasm] ⇌ glycine betaine [cytosol] + proton [cytosol]

574. Glycerol 3-phosphate diffusion extracellular to periplasm
   Glycerol 3-phosphate [extracellular space] ⇌ Glycerol 3-phosphate [periplasm]

575. sn-Glycerol 3-phosphate transport via ABC system, periplasmatic, EC 3.6.3.20
   ATP [cytosol] + Glycerol 3-phosphate [periplasm] + Water [cytosol] → ADP [cytosol] + Glycerol 3-phosphate [cytosol] + proton [cytosol] + hydrogenphosphate [cytosol]

576. glycerol-3-phosphate transport in via proton symport irreversible, periplasmatic
   Glycerol 3-phosphate [periplasm] + proton [periplasm] → Glycerol 3-phosphate [cytosol] + proton [cytosol]

577. glycolate diffusion extracellular to periplasm
   glycolate [extracellular space] ⇌ glycolate [periplasm]

578. glycolate transport via proton symport, reversible, periplasmatic
   glycolate [periplasm] + proton [periplasm] ⇌ glycolate [cytosol] + proton [cytosol]

579. Gly-Cys diffusion extracellular to periplasm
   Gly-Cys [extracellular space] ⇌ Gly-Cys [periplasm]

580. Gly-Cys ABC transporter, periplasmatic
   ATP [cytosol] + Gly-Cys [periplasm] + Water [cytosol] → ADP [cytosol] + Gly-Cys [cytosol] + proton [cytosol] + hydrogenphosphate [cytosol]

581. Glycerol diffusion extracellular to periplasm
   Glycerol [extracellular space] ⇌ Glycerol [periplasm]

582. Glycerol Transport via Channel, periplasmatic
   Glycerol [cytosol] ⇌ Glycerol [periplasm]

583. Glycyl-L-glutamine diffusion extracellular to periplasm
   Glycyl-L-glutamine [extracellular space] ⇌ Glycyl-L-glutamine [periplasm]

584. Glycyl-L-glutamine transport via ABC system, periplasmatic
   ATP [cytosol] + Glycyl-L-glutamine [periplasm] + Water [cytosol] → ADP [cytosol] + Glycyl-L-glutamine [cytosol] + proton [cytosol] + hydrogenphosphate [cytosol]

585. Glycyl-L-glutamate diffusion extracellular to periplasm
   Glycyl-L-glutamate [extracellular space] ⇌ Glycyl-L-glutamate [periplasm]

586. Glycyl-L-glutamate transport via ABC system, periplasmatic
   ATP [cytosol] + Glycyl-L-glutamate [periplasm] + Water [cytosol] → ADP [cytosol] + Glycyl-L-glutamate [cytosol] + proton [cytosol] + hydrogenphosphate [cytosol]

587. Glycylleucine diffusion extracellular to periplasm
   Glycylleucine [extracellular space] ⇌ Glycylleucine [periplasm]

588. Transport of Glycylleucine by the Apical Pept1 Amino Acid Transporters, periplasmatic
   Glycylleucine [periplasm] + proton [periplasm] → Glycylleucine [cytosol] + proton [cytosol]

589. Glycyl-L-methionine diffusion extracellular to periplasm
   Glycyl-L-methionine [extracellular space] ⇌ Glycyl-L-methionine [periplasm]

590. Glycyl-L-methionine transport via ABC system, periplasmatic
   ATP [cytosol] + Glycyl-L-methionine [periplasm] + Water [cytosol] → ADP [cytosol] + Glycyl-L-methionine [cytosol] + proton [cytosol] + hydrogenphosphate [cytosol]

591. Glycylphenylalanine diffusion extracellular to periplasm
   Glycylphenylalanine [extracellular space] ⇌ Glycylphenylalanine [periplasm]

592. Glycyl-L-phenylalanine transport via ABC system, periplasmatic
   ATP [cytosol] + Glycylphenylalanine [periplasm] + Water [cytosol] → ADP [cytosol] + Glycylphenylalanine [cytosol] + proton [cytosol] + hydrogenphosphate [cytosol]

593. Glycylproline diffusion extracellular to periplasm
   Glycylproline [extracellular space] ⇌ Glycylproline [periplasm]

594. Glycyl-L-proline transport via ABC system, periplasmatic
   ATP [cytosol] + Glycylproline [periplasm] + Water [cytosol] → ADP [cytosol] + Glycylproline [cytosol] + proton [cytosol] + hydrogenphosphate [cytosol]

595. Glycyl-L-tyrosine diffusion extracellular to periplasm
   Glycyl-L-tyrosine [extracellular space] ⇌ Glycyl-L-tyrosine [periplasm]

596. Glycyl-L-tyrosine transport via ABC system, periplasmatic
   ATP [cytosol] + Glycyl-L-tyrosine [periplasm] + Water [cytosol] → ADP [cytosol] + Glycyl-L-tyrosine [cytosol] + proton [cytosol] + hydrogenphosphate [cytosol]

597. Glycine diffusion extracellular to periplasm
   Glycine [extracellular space] ⇌ Glycine [periplasm]

598. Glycine Reversible Transport via Proton Symport, periplasmatic
   Glycine [periplasm] + proton [periplasm] ⇌ Glycine [cytosol] + proton [cytosol]

599. Gemfibrozil 1-O-Beta-Glucuronide diffusion extracellular to periplasm
   Gemfibrozil 1-O-Beta-Glucuronide [extracellular space] ⇌ Gemfibrozil 1-O-Beta-Glucuronide [periplasm]

600. Glucuronate transport in via proton symport Gemfibrozil 1-O-Beta-Glucuronide, periplasmatic
   Gemfibrozil 1-O-Beta-Glucuronide [periplasm] + proton [periplasm] → Gemfibrozil 1-O-Beta-Glucuronide [cytosol] + proton [cytosol]

601. M3 Glucuronide diffusion extracellular to periplasm
   M3 Glucuronide [extracellular space] ⇌ M3 Glucuronide [periplasm]

602. Glucuronate transport in via proton symport M3 Glucuronide, periplasmatic
   M3 Glucuronide [periplasm] + proton [periplasm] → M3 Glucuronide [cytosol] + proton [cytosol]

603. beta-glucuronidase reaction product export Gemfibrozil M3 (Benzoic Acid Metabolite), periplasmatic
   Gemfibrozil M3 (Benzoic Acid Metabolite) [cytosol] → Gemfibrozil M3 (Benzoic Acid Metabolite) [periplasm]

604. Gemfibrozil M3 (Benzoic Acid Metabolite) diffusion extracellular to periplasm
   Gemfibrozil M3 (Benzoic Acid Metabolite) [extracellular space] ⇌ Gemfibrozil M3 (Benzoic Acid Metabolite) [periplasm]

605. M2 Glucuronide diffusion extracellular to periplasm
   M2 Glucuronide [extracellular space] ⇌ M2 Glucuronide [periplasm]

606. Glucuronate transport in via proton symport M2 Glucuronide, periplasmatic
   M2 Glucuronide [periplasm] + proton [periplasm] → M2 Glucuronide [cytosol] + proton [cytosol]

607. beta-glucuronidase reaction product export Gemfibrozil M2 (Benzyl Alcohol Metabolite), periplasmatic
   Gemfibrozil M2 (Benzyl Alcohol Metabolite) [cytosol] → Gemfibrozil M2 (Benzyl Alcohol Metabolite) [periplasm]

608. Gemfibrozil M2 (Benzyl Alcohol Metabolite) diffusion extracellular to periplasm
   Gemfibrozil M2 (Benzyl Alcohol Metabolite) [extracellular space] ⇌ Gemfibrozil M2 (Benzyl Alcohol Metabolite) [periplasm]

609. M1 Glucuronide diffusion extracellular to periplasm
   M1 Glucuronide [extracellular space] ⇌ M1 Glucuronide [periplasm]

610. Glucuronate transport in via proton symport M1 Glucuronide, periplasmatic
   M1 Glucuronide [periplasm] + proton [periplasm] → M1 Glucuronide [cytosol] + proton [cytosol]

611. beta-glucuronidase reaction product export Gemfibrozil M1 (4-Ring Hydroxylated Metabolite), periplasmatic
   Gemfibrozil M1 (4-Ring Hydroxylated Metabolite) [cytosol] → Gemfibrozil M1 (4-Ring Hydroxylated Metabolite) [periplasm]

612. Gemfibrozil M1 (4-Ring Hydroxylated Metabolite) diffusion extracellular to periplasm
   Gemfibrozil M1 (4-Ring Hydroxylated Metabolite) [extracellular space] ⇌ Gemfibrozil M1 (4-Ring Hydroxylated Metabolite) [periplasm]

613. beta-glucuronidase reaction product export Gemfibrozil, periplasmatic
   Gemfibrozil [cytosol] → Gemfibrozil [periplasm]

614. Gemfibrozil diffusion extracellular to periplasm
   Gemfibrozil [extracellular space] ⇌ Gemfibrozil [periplasm]

615. Guanosine diffusion extracellular to periplasm
   Guanosine [extracellular space] ⇌ Guanosine [periplasm]

616. Guanosine Transport in via Proton Symport Reversible, periplasmatic
   Guanosine [periplasm] + proton [periplasm] ⇌ Guanosine [cytosol] + proton [cytosol]

617. glucuronide-thiomethyl-acetaminophen conjugate diffusion extracellular to periplasm
   glucuronide-thiomethyl-acetaminophen conjugate [extracellular space] ⇌ glucuronide-thiomethyl-acetaminophen conjugate [periplasm]

618. Glucuronate transport in via proton symport glucuronide-thiomethyl-acetaminophen conjugate, periplasmatic
   glucuronide-thiomethyl-acetaminophen conjugate [periplasm] + proton [periplasm] → glucuronide-thiomethyl-acetaminophen conjugate [cytosol] + proton [cytosol]

619. Water diffusion extracellular to periplasm
   Water [extracellular space] ⇌ Water [periplasm]

620. H2O Transport via Diffusion, periplasmatic
   Water [periplasm] ⇌ Water [cytosol]

621. hydrogen transport, periplasmatic
   Hydrogen [cytosol] ⇌ Hydrogen [periplasm]

622. Hydrogen diffusion extracellular to periplasm
   Hydrogen [extracellular space] ⇌ Hydrogen [periplasm]

623. Hexadecanoate (n-C16:0) diffusion extracellular to periplasm
   Hexadecanoate (n-C16:0) [extracellular space] ⇌ Hexadecanoate (n-C16:0) [periplasm]

624. Hexadecanoate transport via proton symport, periplasmatic
   proton [periplasm] + Hexadecanoate (n-C16:0) [periplasm] → proton [cytosol] + Hexadecanoate (n-C16:0) [cytosol]

625. hexanesulfonate diffusion extracellular to periplasm
   hexanesulfonate [extracellular space] ⇌ hexanesulfonate [periplasm]

626. hexanesulfonate transport via ABC system, periplasmatic
   ATP [cytosol] + Water [cytosol] + hexanesulfonate [periplasm] → ADP [cytosol] + proton [cytosol] + hexanesulfonate [cytosol] + hydrogenphosphate [cytosol]

627. Mercury (Hg+2) ABC transporter, periplasmatic
   ATP [cytosol] + Water [cytosol] + Hg2+ [cytosol] → ADP [cytosol] + proton [cytosol] + Hg2+ [periplasm] + hydrogenphosphate [cytosol]

628. Hg2+ diffusion extracellular to periplasm
   Hg2+ [extracellular space] ⇌ Hg2+ [periplasm]

629. L-histidine diffusion extracellular to periplasm
   L-histidine [extracellular space] ⇌ L-histidine [periplasm]

630. L-histidine transport via ABC system, periplasmatic, EC 3.6.3.21
   ATP [cytosol] + Water [cytosol] + L-histidine [periplasm] → ADP [cytosol] + proton [cytosol] + L-histidine [cytosol] + hydrogenphosphate [cytosol]

631. L-histidine reversible transport via proton symport, periplasmatic
   proton [periplasm] + L-histidine [periplasm] ⇌ proton [cytosol] + L-histidine [cytosol]

632. Hesperetin 3,7-Diglucuronide diffusion extracellular to periplasm
   Hesperetin 3,7-Diglucuronide [extracellular space] ⇌ Hesperetin 3,7-Diglucuronide [periplasm]

633. Glucuronate transport in via proton symport Hesperetin 3 7-Diglucuronide, periplasmatic
   proton [periplasm] + Hesperetin 3,7-Diglucuronide [periplasm] → proton [cytosol] + Hesperetin 3,7-Diglucuronide [cytosol]

634. Hesperetin 3-O-Glucuronide 7-Sulfate diffusion extracellular to periplasm
   Hesperetin 3-O-Glucuronide 7-Sulfate [extracellular space] ⇌ Hesperetin 3-O-Glucuronide 7-Sulfate [periplasm]

635. Glucuronate transport in via proton symport Hesperetin 3-O-Glucuronide 7-Sulfate, periplasmatic
   proton [periplasm] + Hesperetin 3-O-Glucuronide 7-Sulfate [periplasm] → proton [cytosol] + Hesperetin 3-O-Glucuronide 7-Sulfate [cytosol]

636. Hesperetin 3-O-Glucuronide (Aglycone Of Hesperidin) diffusion extracellular to periplasm
   Hesperetin 3-O-Glucuronide (Aglycone Of Hesperidin) [extracellular space] ⇌ Hesperetin 3-O-Glucuronide (Aglycone Of Hesperidin) [periplasm]

637. Glucuronate transport in via proton symport Hesperetin 3-O-Glucuronide (Aglycone Of Hesperidin), periplasmatic
   proton [periplasm] + Hesperetin 3-O-Glucuronide (Aglycone Of Hesperidin) [periplasm] → proton [cytosol] + Hesperetin 3-O-Glucuronide (Aglycone Of Hesperidin) [cytosol]

638. beta-glucuronidase reaction product export Hesperetin 3-O-Glucuronide (Aglycone Of Hesperidin), periplasmatic
   Hesperetin 3-O-Glucuronide (Aglycone Of Hesperidin) [cytosol] → Hesperetin 3-O-Glucuronide (Aglycone Of Hesperidin) [periplasm]

639. beta-glucuronidase reaction product export Hesperetin 3-O-Sulfate, periplasmatic
   Hesperetin 3-O-Sulfate [cytosol] → Hesperetin 3-O-Sulfate [periplasm]

640. Hesperetin 3-O-Sulfate diffusion extracellular to periplasm
   Hesperetin 3-O-Sulfate [extracellular space] ⇌ Hesperetin 3-O-Sulfate [periplasm]

641. Hesperetin 7-O-Glucuronide 3-Sulfate diffusion extracellular to periplasm
   Hesperetin 7-O-Glucuronide 3-Sulfate [extracellular space] ⇌ Hesperetin 7-O-Glucuronide 3-Sulfate [periplasm]

642. Glucuronate transport in via proton symport Hesperetin 7-O-Glucuronide 3-Sulfate, periplasmatic
   proton [periplasm] + Hesperetin 7-O-Glucuronide 3-Sulfate [periplasm] → proton [cytosol] + Hesperetin 7-O-Glucuronide 3-Sulfate [cytosol]

643. Hesperetin 7-O-Glucuronide (Aglycone Of Hesperidin) diffusion extracellular to periplasm
   Hesperetin 7-O-Glucuronide (Aglycone Of Hesperidin) [extracellular space] ⇌ Hesperetin 7-O-Glucuronide (Aglycone Of Hesperidin) [periplasm]

644. Glucuronate transport in via proton symport Hesperetin 7-O-Glucuronide (Aglycone Of Hesperidin), periplasmatic
   proton [periplasm] + Hesperetin 7-O-Glucuronide (Aglycone Of Hesperidin) [periplasm] → proton [cytosol] + Hesperetin 7-O-Glucuronide (Aglycone Of Hesperidin) [cytosol]

645. beta-glucuronidase reaction product export Hesperetin 7-O-Glucuronide (Aglycone Of Hesperidin), periplasmatic
   Hesperetin 7-O-Glucuronide (Aglycone Of Hesperidin) [cytosol] → Hesperetin 7-O-Glucuronide (Aglycone Of Hesperidin) [periplasm]

646. beta-glucuronidase reaction product export Hesperetin 7-O-Sulfate, periplasmatic
   Hesperetin 7-O-Sulfate [cytosol] → Hesperetin 7-O-Sulfate [periplasm]

647. Hesperetin 7-O-Sulfate diffusion extracellular to periplasm
   Hesperetin 7-O-Sulfate [extracellular space] ⇌ Hesperetin 7-O-Sulfate [periplasm]

648. beta-glucuronidase reaction product export Hesperetin, periplasmatic
   Hesperetin [cytosol] → Hesperetin [periplasm]

649. Hesperetin diffusion extracellular to periplasm
   Hesperetin [extracellular space] ⇌ Hesperetin [periplasm]

650. Hypoxanthine diffusion extracellular to periplasm
   Hypoxanthine [extracellular space] ⇌ Hypoxanthine [periplasm]

651. Hypoxanthine transport irreversible, periplasmatic
   Hypoxanthine [periplasm] → Hypoxanthine [cytosol]

652. proton diffusion extracellular to periplasm
   proton [extracellular space] ⇌ proton [periplasm]

653. ibuprofen acyl glucuronide diffusion extracellular to periplasm
   ibuprofen acyl glucuronide [extracellular space] ⇌ ibuprofen acyl glucuronide [periplasm]

654. Glucuronate transport in via proton symport ibuprofen acyl glucuronide, periplasmatic
   proton [periplasm] + ibuprofen acyl glucuronide [periplasm] → proton [cytosol] + ibuprofen acyl glucuronide [cytosol]

655. beta-glucuronidase reaction product export ibuprofen-S, periplasmatic
   ibuprofen-S [cytosol] → ibuprofen-S [periplasm]

656. ibuprofen-S diffusion extracellular to periplasm
   ibuprofen-S [extracellular space] ⇌ ibuprofen-S [periplasm]

657. L-Idonate diffusion extracellular to periplasm
   L-Idonate [extracellular space] ⇌ L-Idonate [periplasm]

658. L-idonate transport via proton symport, reversible, periplasmatic, EC 3.6.3
   proton [periplasm] + L-Idonate [periplasm] ⇌ proton [cytosol] + L-Idonate [cytosol]

659. L-isoleucine diffusion extracellular to periplasm
   L-isoleucine [extracellular space] ⇌ L-isoleucine [periplasm]

660. L-isoleucine transport via ABC system, periplasmatic
   ATP [cytosol] + Water [cytosol] + L-isoleucine [periplasm] → ADP [cytosol] + proton [cytosol] + L-isoleucine [cytosol] + hydrogenphosphate [cytosol]

661. L-isoleucine reversible transport via proton symport, periplasmatic
   proton [periplasm] + L-isoleucine [periplasm] ⇌ proton [cytosol] + L-isoleucine [cytosol]

662. Indomethacin Glucuronide diffusion extracellular to periplasm
   Indomethacin Glucuronide [extracellular space] ⇌ Indomethacin Glucuronide [periplasm]

663. Glucuronate transport in via proton symport Indomethacin Glucuronide, periplasmatic
   proton [periplasm] + Indomethacin Glucuronide [periplasm] → proton [cytosol] + Indomethacin Glucuronide [cytosol]

664. beta-glucuronidase reaction product export Indomethacin, periplasmatic
   Indomethacin [cytosol] → Indomethacin [periplasm]

665. Indomethacin diffusion extracellular to periplasm
   Indomethacin [extracellular space] ⇌ Indomethacin [periplasm]

666. indole-3-acetate diffusion extracellular to periplasm
   indole-3-acetate [extracellular space] ⇌ indole-3-acetate [periplasm]

667. Indole-3-acetate transport in via proton symport reversible, periplasmatic
   proton [periplasm] + indole-3-acetate [periplasm] ⇌ proton [cytosol] + indole-3-acetate [cytosol]

668. Indole diffusion extracellular to periplasm
   Indole [extracellular space] ⇌ Indole [periplasm]

669. Indole transport via proton symport, reversible, periplasmatic
   proton [periplasm] + Indole [periplasm] ⇌ proton [cytosol] + Indole [cytosol]

670. Inosine diffusion extracellular to periplasm
   Inosine [extracellular space] ⇌ Inosine [periplasm]

671. Inosine Transport in via Proton Symport, Reversible, periplasmatic
   proton [periplasm] + Inosine [periplasm] ⇌ proton [cytosol] + Inosine [cytosol]

672. Indanyl Glucuronide M1 diffusion extracellular to periplasm
   Indanyl Glucuronide M1 [extracellular space] ⇌ Indanyl Glucuronide M1 [periplasm]

673. Glucuronate transport in via proton symport Indanyl Glucuronide M1, periplasmatic
   proton [periplasm] + Indanyl Glucuronide M1 [periplasm] → proton [cytosol] + Indanyl Glucuronide M1 [cytosol]

674. beta-glucuronidase reaction product export Indinavir, periplasmatic
   Indinavir [cytosol] → Indinavir [periplasm]

675. Indinavir diffusion extracellular to periplasm
   Indinavir [extracellular space] ⇌ Indinavir [periplasm]

676. Isethionic acid diffusion extracellular to periplasm
   Isethionic acid [extracellular space] ⇌ Isethionic acid [periplasm]

677. isethionate transport via ABC system, periplasmatic
   ATP [cytosol] + Water [cytosol] + Isethionic acid [periplasm] → ADP [cytosol] + proton [cytosol] + Isethionic acid [cytosol] + hydrogenphosphate [cytosol]

678. Isosorbide 5-Mononitrate 2-Beta-D-Glucuronide diffusion extracellular to periplasm
   Isosorbide 5-Mononitrate 2-Beta-D-Glucuronide [extracellular space] ⇌ Isosorbide 5-Mononitrate 2-Beta-D-Glucuronide [periplasm]

679. Glucuronate transport in via proton symport Isosorbide 5-Mononitrate 2-Beta-D-Glucuronide, periplasmatic
   proton [periplasm] + Isosorbide 5-Mononitrate 2-Beta-D-Glucuronide [periplasm] → proton [cytosol] + Isosorbide 5-Mononitrate 2-Beta-D-Glucuronide [cytosol]

680. beta-glucuronidase reaction product export Isosorbide 5-Mononitrate, periplasmatic
   Isosorbide 5-Mononitrate [cytosol] → Isosorbide 5-Mononitrate [periplasm]

681. Isosorbide 5-Mononitrate  diffusion extracellular to periplasm
   Isosorbide 5-Mononitrate [extracellular space] ⇌ Isosorbide 5-Mononitrate [periplasm]

682. Ketoprofen Glucuronide diffusion extracellular to periplasm
   Ketoprofen Glucuronide [extracellular space] ⇌ Ketoprofen Glucuronide [periplasm]

683. Glucuronate transport in via proton symport Ketoprofen Glucuronide, periplasmatic
   proton [periplasm] + Ketoprofen Glucuronide [periplasm] → proton [cytosol] + Ketoprofen Glucuronide [cytosol]